Organism: Mus musculus
Category: Metabolic
Propagated by homology from PW025616

Summary
A triglyceride (TG, triacylglycerol, TAG, or triacylglyceride) is an ester derived from glycerol and three fatty acids. Triglycerides are the main constituents of body fat in humans and other animals, as well as vegetable fat. They are also present in the blood to enable the bidirectional transference of adipose fat and blood glucose from the liver, and are a major component of human skin oils. (Wikipedia) De novo biosynthesis of triglycerides is also known as the phosphatidic acid pathway, and it is mainly associated with the liver and adipose tissue. All membrane-localized enzymes are coloured dark green in the image. First, dihydroxyacetone phosphate (or glycerone phosphate) from glycolysis is used by the cytosolic enzyme glycerol-3-phosphate dehydrogenase [NAD(+)] to synthesize sn-glycerol 3-phosphate. Second, the mitochondrial outer membrane enzyme glycerol-3-phosphate acyltransferase esterifies an acyl-group to the sn-1 position of sn-glycerol 3-phosphate to form 1-acyl-sn-glycerol 3-phosphate (lysophosphatidic acid or LPA). The next three steps are localized to the endoplasmic reticulum membrane. The enzyme 1-acyl-sn-glycerol-3-phosphate acyltransferase converts LPA into phosphatidic acid (1,2-diacyl-sn-glycerol 3-phosphate) by esterifying an acyl-group to the sn-2 position of the glycerol backbone. Next, magnesium-dependent phosphatidate phosphatase catalyzes the conversion of phosphatidic acid into diacylglycerol. Last, the enzyme diacylglycerol O-acyltransferase synthesizes triacylglycerol from diacylglycerol and a fatty acyl-CoA.

Reactions among these elements
1. PA(20:4(5Z,8Z,11Z,14Z)/16:0) + Water => DG(20:4(5Z,8Z,11Z,14Z)/16:0/0:0) + Phosphate; catalyst: Phosphatidate phosphatase
2. DG(20:4(5Z,8Z,11Z,14Z)/16:0/0:0) + Adrenoyl-CoA => TG(20:4(5Z,8Z,11Z,14Z)/16:0/22:4(7Z,10Z,13Z,16Z)) + Coenzyme A; catalyst: Diacylglycerol O-acyltransferase
3. Dihydroxyacetone phosphate + NADH => Glycerol 3-phosphate + NAD; catalyst: Glycerol-3-phosphate dehydrogenase [NAD(+)], cytoplasmic (Gpd1)
4. Arachidonyl-CoA + Glycerol 3-phosphate => Coenzyme A + LysoPA(20:4(5Z,8Z,11Z,14Z)/0:0); catalyst: Glycerol-3-phosphate acyltransferase (Gpam)

Proteins
Glycerol-3-phosphate dehydrogenase [NAD(+)], cytoplasmic (Gpd1, P13707); Glycerol-3-phosphate dehydrogenase [NAD(+)], cytoplasmic (Gpd1, Q5DTS5); Glycerol-3-phosphate acyltransferase; 1-acyl-sn-glycerol-3-phosphate acyltransferase

Genes in the diagram
Gpam, Agpat1, Lpin1, Dgat1

Metabolites
Adrenoyl-CoA; Arachidonyl-CoA; Coenzyme A; DG(20:4(5Z,8Z,11Z,14Z)/16:0/0:0); Dihydroxyacetone phosphate; Glycerol 3-phosphate; Hydrogen Ion; LysoPA(20:4(5Z,8Z,11Z,14Z)/0:0); NAD; NADH; PA(20:4(5Z,8Z,11Z,14Z)/16:0); Phosphate; TG(20:4(5Z,8Z,11Z,14Z)/16:0/22:4(7Z,10Z,13Z,16Z)); Water

Pathway: De Novo Triacylglycerol Biosynthesis TG(20:4(5Z,8Z,11Z,14Z)/16:0/22:4(7Z,10Z,13Z,16Z)) (PW139541)